# O-Antigen repeat unit biosynthesis - Synechocystis sp. PCC 6803 PCC-N
KEGG pathway sys00542
Organism: Synechocystis sp. PCC 6803 PCC-N (Prokaryotes > Bacteria > Cyanobacteriota > Synechocystis)
Genes are placed on KEGG's reference pathway by orthology. The organism may not use every step.
Class: Metabolism > Glycan biosynthesis and metabolism

O-antigen is a repetitive glycan polymer synthesized as the most variable part in the lipopolysaccharide (LPS) biosynthesis (map00541). Structural diversity of O-antigen repeat units results from genetic diversity as summarized here for completely sequenced Escherichia coli genomes, many of which are for pathogenic strains.

Genes:
- lim (SYNPCCN_0391): lipophilic protein [K02851; EC 2.7.8.33, 2.7.8.35]
